1262777.0 (lanl/friendlyNets): Starch and sucrose metabolism
Organism: Clostridium sp. CAG:167
6 reactions and 7 genes.
The model file names no subsystems; reactions are grouped by the subsystem or pathway that their identifiers have in BiGG, VMH, KEGG or MetaCyc, so a group may be only a fragment of its pathway.

1. ATP:alpha-D-glucose-1-phosphate adenylyltransferase (rxn00695_c0), EC 2.7.7.27
   ATP + Glucose-1-phosphate -> ADPglucose + PPi  (cytosol)
   Genes: CCZ90435.1 or CCZ90436.1

2. Maltose:phosphate 1-beta-D-glucosyltransferase (rxn01132_c0), EC 2.4.1.8
   Phosphate + Maltose <-> beta-D-Glucose 1-phosphate + D-Glucose  (cytosol)
   Genes: CCZ90204.1 or CCZ90472.1

3. Amylomaltase (maltotetraose) (rxn08127_c0), EC 2.4.1.25, 2.4.1.8, 3.2.1.20
   Maltose + Maltotetraose <-> D-Glucose + Maltopentaose  (cytosol)
   Genes: CCZ90441.1

4. Amylomaltase (maltopentaose) (rxn08128_c0), EC 2.4.1.25, 2.4.1.8, 3.2.1.20
   Maltose + Maltopentaose <-> Maltohexaose + D-Glucose  (cytosol)
   Genes: CCZ90441.1

5. Amylomaltase (maltotriose) (rxn08126_c0), EC 2.4.1.25, 2.4.1.8, 3.2.1.20
   Maltose + Amylotriose <-> D-Glucose + Maltotetraose  (cytosol)
   Genes: CCZ90441.1

6. cellobiose glucohydrolase (rxn00222_c0), EC 3.2.1.21, 3.2.1.74
   CELB + H2O -> 2 D-Glucose  (cytosol)
   Genes: CCZ90077.1 or CCZ90076.1